One subsystem of Achromobacter xylosoxidans GCA_001457475.1 (cristalzucsd/Achromobacter_xylosoxidans), a genome-scale metabolic model of Achromobacter xylosoxidans: 6 reactions and 8 genes.
The model file names no subsystems; reactions are grouped by the subsystem or pathway that their identifiers have in BiGG, VMH, KEGG or MetaCyc, so a group may be only a fragment of its pathway.

- Dihydroxyacetone phosphate → Phosphate + Methylglyoxal in the cytoplasm. Methylglyoxal synthase (EC 4.2.3.3), encoded by G_CKH72946__46__1.
- Reduced glutathione + Methylglyoxal → (R)-S-Lactoylglutathione in the cytoplasm. Lactoylglutathione lyase (EC 4.4.1.5), encoded by G_CKG89473__46__1.
- (R)-S-Lactoylglutathione + H2O → H+ + Reduced glutathione + D-Lactate in the cytoplasm. Hydroxyacylglutathione hydrolase (EC 3.1.2.6), encoded by G_CKG85211__46__1.
- H+ + Methylglyoxal + NADPH → NADP+ + Acetol cytosol in the cytoplasm. Aldose reductase (methylglyoxal) (EC 1.1.1.-), encoded by G_CKI11941__46__1 or G_CKH20966__46__1 or G_CKI01378__46__1.
- H+ + Methylglyoxal + NADH → NAD+ + Acetol cytosol in the cytoplasm. Aldose reductase (methylglyoxal) (nadh), encoded by G_CKI07741__46__1.
- H+ + Methylglyoxal + NADH → NAD+ + D-Lactaldehyde in the cytoplasm. D-Lactaldehyde:NAD+ 1-oxidoreductase (EC 1.1.1.79, 1.1.1.78), encoded by G_CKH89110__46__1.

Subsystem: Methylglyoxal Metabolism